One subsystem of Rectum.out.p_ctg.gfa.seq.fa.len.linear.fa.bin.721 (ParkinsonLab/ChickenGIT_modeling), a genome-scale metabolic model of an organism or community that the file does not name: 5 reactions and 1 gene.

- H+ + O2 + strcoa => H2O2 + (2E)-Octadecenoyl-CoA in the cytosol. acyl-CoA oxidase (octadecanoyl-CoA), peroxisomal (EC 1.3.3.6), encoded by sequence_2_872077_873117.
- O2 + Palmitoyl-CoA => H2O2 + (2E)-Hexadecenoyl-CoA in the cytosol. acyl-CoA oxidase (hexadecanoyl-CoA), peroxisomal (EC 1.3.3.6), encoded by sequence_2_872077_873117.
- O2 + Myristoyl-CoA => H2O2 + (2E)-Tetradecenoyl-CoA in the cytosol. acyl-CoA oxidase (EC 1.3.3.6), encoded by sequence_2_872077_873117.
- O2 + Lauroyl-CoA => H2O2 + (2E)-Dodecenoyl-CoA in the cytosol. acyl-CoA oxidase (dodecanoyl-CoA), peroxisomal (EC 1.3.3.6), encoded by sequence_2_872077_873117.
- O2 + Decanoyl-CoA => H2O2 + (2E)-Decenoyl-CoA in the cytosol. acyl-CoA oxidase (decanoyl-CoA), peroxisomal (EC 1.3.3.6), encoded by sequence_2_872077_873117.

Subsystem: crotonyl-CoA/ethylmalonyl-CoA/hydroxybutyryl-CoA cycle (engineered)